One subsystem of The Consensus Genome-Scale Metabolic Model of Yeast (hongzhonglu/digital_cell_course), a genome-scale metabolic model of Saccharomyces cerevisiae S288C: 177 reactions and 21 genes (part 1 of 2).

reaction | equation | compartment | EC | gene rule | PMID
ethanolamine kinase | ATP + ethanolamine → ADP + H+ + O-phosphoethanolamine | cytoplasm | 2.7.1.32, 2.7.1.82 | EKI1 [YDR147W] or CKI1 [YLR133W] | 9506987
phosphoethanolamine cytidyltransferase | CTP + H+ + O-phosphoethanolamine → CDP-ethanolamine + diphosphate | cytoplasm | 2.7.7.14 | ECT1 [YGR007W] | -
glycerol-3-phosphate dehydrogenase (NAD) | dihydroxyacetone phosphate + H+ + NADH → glycerol 3-phosphate + NAD | cytoplasm | 1.1.1.8 | GPD1 [YDL022W] or GPD2 [YOL059W] | 8196651
acyl dhap reductase (16:0), ER membrane | H+ + NADPH + acylglycerone phosphate (16:0) → NADP(+) + 1-acyl-sn-glycerol 3-phosphate (16:0) | endoplasmic reticulum membrane | 1.1.1.101 | AYR1 [YIL124W] | 22345606
acyl dhap reductase (16:1), ER membrane | H+ + NADPH + acylglycerone phosphate (16:1) → NADP(+) + 1-acyl-sn-glycerol 3-phosphate (16:1) | endoplasmic reticulum membrane | 1.1.1.101 | AYR1 [YIL124W] | 22345606
acyl dhap reductase (18:0), ER membrane | H+ + NADPH + acylglycerone phosphate (18:0) → NADP(+) + 1-acyl-sn-glycerol 3-phosphate (18:0) | endoplasmic reticulum membrane | 1.1.1.101 | AYR1 [YIL124W] | 22345606
acyl dhap reductase (18:1), ER membrane | H+ + NADPH + acylglycerone phosphate (18:1) → NADP(+) + 1-acyl-sn-glycerol 3-phosphate (18:1) | endoplasmic reticulum membrane | 1.1.1.101 | AYR1 [YIL124W] | 22345606
acyl dhap reductase (16:0), lipid particle | H+ + acylglycerone phosphate (16:0) + NADPH → 1-acyl-sn-glycerol 3-phosphate (16:0) + NADP(+) | lipid particle | 1.1.1.101 | AYR1 [YIL124W] | 22345606
acyl dhap reductase (16:1), lipid particle | H+ + acylglycerone phosphate (16:1) + NADPH → 1-acyl-sn-glycerol 3-phosphate (16:1) + NADP(+) | lipid particle | 1.1.1.101 | AYR1 [YIL124W] | 22345606
acyl dhap reductase (18:0), lipid particle | H+ + acylglycerone phosphate (18:0) + NADPH → 1-acyl-sn-glycerol 3-phosphate (18:0) + NADP(+) | lipid particle | 1.1.1.101 | AYR1 [YIL124W] | 22345606
acyl dhap reductase (18:1), lipid particle | H+ + acylglycerone phosphate (18:1) + NADPH → 1-acyl-sn-glycerol 3-phosphate (18:1) + NADP(+) | lipid particle | 1.1.1.101 | AYR1 [YIL124W] | 22345606
CDP-diacylglycerol synthase (1-16:0, 2-16:1), ER membrane | H+ + phosphatidate (1-16:0, 2-16:1) + CTP ⇌ diphosphate + CDP-diacylglycerol (1-16:0, 2-16:1) | endoplasmic reticulum membrane | 2.7.7.41 | CDS1 [YBR029C] | 22345606
PS synthase (1-16:0, 2-16:1), ER membrane | CDP-diacylglycerol (1-16:0, 2-16:1) + L-serine → 2 H+ + CMP + phosphatidyl-L-serine (1-16:0, 2-16:1) | endoplasmic reticulum membrane | 2.7.8.8 | CHO1 [YER026C] | 22345606
CDP-diacylglycerol synthase (1-16:1, 2-16:1), ER membrane | H+ + phosphatidate (1-16:1, 2-16:1) + CTP ⇌ diphosphate + CDP-diacylglycerol (1-16:1, 2-16:1) | endoplasmic reticulum membrane | 2.7.7.41 | CDS1 [YBR029C] | 22345606
PS synthase (1-16:1, 2-16:1), ER membrane | CDP-diacylglycerol (1-16:1, 2-16:1) + L-serine → 2 H+ + CMP + phosphatidyl-L-serine (1-16:1, 2-16:1) | endoplasmic reticulum membrane | 2.7.8.8 | CHO1 [YER026C] | 22345606
CDP-diacylglycerol synthase (1-18:0, 2-16:1), ER membrane | H+ + phosphatidate (1-18:0, 2-16:1) + CTP ⇌ diphosphate + CDP-diacylglycerol (1-18:0, 2-16:1) | endoplasmic reticulum membrane | 2.7.7.41 | CDS1 [YBR029C] | 22345606
PS synthase (1-18:0, 2-16:1), ER membrane | CDP-diacylglycerol (1-18:0, 2-16:1) + L-serine → 2 H+ + CMP + phosphatidyl-L-serine (1-18:0, 2-16:1) | endoplasmic reticulum membrane | 2.7.8.8 | CHO1 [YER026C] | 22345606
CDP-diacylglycerol synthase (1-16:0, 2-18:1), ER membrane | H+ + phosphatidate (1-16:0, 2-18:1) + CTP ⇌ diphosphate + CDP-diacylglycerol (1-16:0, 2-18:1) | endoplasmic reticulum membrane | 2.7.7.41 | CDS1 [YBR029C] | 22345606
PS synthase (1-16:0, 2-18:1), ER membrane | CDP-diacylglycerol (1-16:0, 2-18:1) + L-serine → 2 H+ + CMP + phosphatidyl-L-serine (1-16:0, 2-18:1) | endoplasmic reticulum membrane | 2.7.8.8 | CHO1 [YER026C] | 22345606
CDP-diacylglycerol synthase (1-16:1, 2-18:1), ER membrane | H+ + phosphatidate (1-16:1, 2-18:1) + CTP ⇌ diphosphate + CDP-diacylglycerol (1-16:1, 2-18:1) | endoplasmic reticulum membrane | 2.7.7.41 | CDS1 [YBR029C] | 22345606
PS synthase (1-16:1, 2-18:1), ER membrane | CDP-diacylglycerol (1-16:1, 2-18:1) + L-serine → 2 H+ + CMP + phosphatidyl-L-serine (1-16:1, 2-18:1) | endoplasmic reticulum membrane | 2.7.8.8 | CHO1 [YER026C] | 22345606
PS synthase (1-18:1, 2-16:1), ER membrane | CDP-diacylglycerol (1-18:1, 2-16:1) + L-serine → 2 H+ + CMP + phosphatidyl-L-serine (1-18:1, 2-16:1) | endoplasmic reticulum membrane | 2.7.8.8 | CHO1 [YER026C] | 22345606
PS synthase (1-18:0, 2-18:1), ER membrane | CDP-diacylglycerol (1-18:0, 2-18:1) + L-serine → 2 H+ + CMP + phosphatidyl-L-serine (1-18:0, 2-18:1) | endoplasmic reticulum membrane | 2.7.8.8 | CHO1 [YER026C] | 22345606
PS synthase (1-18:1, 2-18:1), ER membrane | CDP-diacylglycerol (1-18:1, 2-18:1) + L-serine → 2 H+ + CMP + phosphatidyl-L-serine (1-18:1, 2-18:1) | endoplasmic reticulum membrane | 2.7.8.8 | CHO1 [YER026C] | 22345606
PS decarboxylase (1-16:0, 2-16:1), Golgi membrane | phosphatidyl-L-serine (1-16:0, 2-16:1) → CO2 + phosphatidylethanolamine (1-16:0, 2-16:1) | Golgi membrane | 4.1.1.65 | PSD2 [YGR170W] | 22345606
PS decarboxylase (1-16:1, 2-16:1), Golgi membrane | phosphatidyl-L-serine (1-16:1, 2-16:1) → CO2 + phosphatidylethanolamine (1-16:1, 2-16:1) | Golgi membrane | 4.1.1.65 | PSD2 [YGR170W] | 22345606
PS decarboxylase (1-18:0, 2-16:1), Golgi membrane | phosphatidyl-L-serine (1-18:0, 2-16:1) → CO2 + phosphatidylethanolamine (1-18:0, 2-16:1) | Golgi membrane | 4.1.1.65 | PSD2 [YGR170W] | 22345606
PS decarboxylase (1-18:1, 2-16:1), Golgi membrane | phosphatidyl-L-serine (1-18:1, 2-16:1) → CO2 + phosphatidylethanolamine (1-18:1, 2-16:1) | Golgi membrane | 4.1.1.65 | PSD2 [YGR170W] | 22345606
PS decarboxylase (1-16:0, 2-18:1), Golgi membrane | phosphatidyl-L-serine (1-16:0, 2-18:1) → CO2 + phosphatidylethanolamine (1-16:0, 2-18:1) | Golgi membrane | 4.1.1.65 | PSD2 [YGR170W] | 22345606
PS decarboxylase (1-16:1, 2-18:1), Golgi membrane | phosphatidyl-L-serine (1-16:1, 2-18:1) → CO2 + phosphatidylethanolamine (1-16:1, 2-18:1) | Golgi membrane | 4.1.1.65 | PSD2 [YGR170W] | 22345606
PS decarboxylase (1-18:0, 2-18:1), Golgi membrane | phosphatidyl-L-serine (1-18:0, 2-18:1) → CO2 + phosphatidylethanolamine (1-18:0, 2-18:1) | Golgi membrane | 4.1.1.65 | PSD2 [YGR170W] | 22345606
PS decarboxylase (1-18:1, 2-18:1), Golgi membrane | phosphatidyl-L-serine (1-18:1, 2-18:1) → CO2 + phosphatidylethanolamine (1-18:1, 2-18:1) | Golgi membrane | 4.1.1.65 | PSD2 [YGR170W] | 22345606
PS decarboxylase (1-16:0, 2-16:1), vacuolar membrane | phosphatidyl-L-serine (1-16:0, 2-16:1) → CO2 + phosphatidylethanolamine (1-16:0, 2-16:1) | vacuolar membrane | 4.1.1.65 | PSD2 [YGR170W] | 22345606
PS decarboxylase (1-16:1, 2-16:1), vacuolar membrane | phosphatidyl-L-serine (1-16:1, 2-16:1) → CO2 + phosphatidylethanolamine (1-16:1, 2-16:1) | vacuolar membrane | 4.1.1.65 | PSD2 [YGR170W] | 22345606
PS decarboxylase (1-18:0, 2-16:1), vacuolar membrane | phosphatidyl-L-serine (1-18:0, 2-16:1) → CO2 + phosphatidylethanolamine (1-18:0, 2-16:1) | vacuolar membrane | 4.1.1.65 | PSD2 [YGR170W] | 22345606
PS decarboxylase (1-18:1, 2-16:1), vacuolar membrane | phosphatidyl-L-serine (1-18:1, 2-16:1) → CO2 + phosphatidylethanolamine (1-18:1, 2-16:1) | vacuolar membrane | 4.1.1.65 | PSD2 [YGR170W] | 22345606
PS decarboxylase (1-16:0, 2-18:1), vacuolar membrane | phosphatidyl-L-serine (1-16:0, 2-18:1) → CO2 + phosphatidylethanolamine (1-16:0, 2-18:1) | vacuolar membrane | 4.1.1.65 | PSD2 [YGR170W] | 22345606
PS decarboxylase (1-16:1, 2-18:1), vacuolar membrane | phosphatidyl-L-serine (1-16:1, 2-18:1) → CO2 + phosphatidylethanolamine (1-16:1, 2-18:1) | vacuolar membrane | 4.1.1.65 | PSD2 [YGR170W] | 22345606
PS decarboxylase (1-18:0, 2-18:1), vacuolar membrane | phosphatidyl-L-serine (1-18:0, 2-18:1) → CO2 + phosphatidylethanolamine (1-18:0, 2-18:1) | vacuolar membrane | 4.1.1.65 | PSD2 [YGR170W] | 22345606
PS decarboxylase (1-18:1, 2-18:1), vacuolar membrane | phosphatidyl-L-serine (1-18:1, 2-18:1) → CO2 + phosphatidylethanolamine (1-18:1, 2-18:1) | vacuolar membrane | 4.1.1.65 | PSD2 [YGR170W] | 22345606
PE methyltransferase (1-16:0, 2-16:1), ER membrane | phosphatidylethanolamine (1-16:0, 2-16:1) + S-adenosyl-L-methionine → H+ + S-adenosyl-L-homocysteine + phosphatidyl-N-methylethanolamine (1-16:0, 2-16:1) | endoplasmic reticulum membrane | 2.1.1.17, 2.1.1.71 | CHO2 [YGR157W] or OPI3 [YJR073C] | 22345606
phosphatidyl-N-methylethanolamine methyltransferase (1-16:0, 2-16:1), ER membrane | S-adenosyl-L-methionine + phosphatidyl-N-methylethanolamine (1-16:0, 2-16:1) → H+ + S-adenosyl-L-homocysteine + phosphatidyl-N,N-dimethylethanolamine (1-16:0, 2-16:1) | endoplasmic reticulum membrane | 2.1.1.17, 2.1.1.71 | OPI3 [YJR073C] | 22345606
phosphatidyl-N,N-dimethylethanolamine methyltransferase (1-16:0, 2-16:1), ER membrane | S-adenosyl-L-methionine + phosphatidyl-N,N-dimethylethanolamine (1-16:0, 2-16:1) → H+ + S-adenosyl-L-homocysteine + phosphatidylcholine (1-16:0, 2-16:1) | endoplasmic reticulum membrane | 2.1.1.17, 2.1.1.71 | OPI3 [YJR073C] | 22345606
PE methyltransferase (1-16:1, 2-16:1), ER membrane | S-adenosyl-L-methionine + phosphatidylethanolamine (1-16:1, 2-16:1) → H+ + S-adenosyl-L-homocysteine + phosphatidyl-N-methylethanolamine (1-16:1, 2-16:1) | endoplasmic reticulum membrane | 2.1.1.17, 2.1.1.71 | CHO2 [YGR157W] or OPI3 [YJR073C] | 22345606
PE methyltransferase (1-18:0, 2-16:1), ER membrane | S-adenosyl-L-methionine + phosphatidylethanolamine (1-18:0, 2-16:1) → H+ + S-adenosyl-L-homocysteine + phosphatidyl-N-methylethanolamine (1-18:0, 2-16:1) | endoplasmic reticulum membrane | 2.1.1.17, 2.1.1.71 | CHO2 [YGR157W] or OPI3 [YJR073C] | 22345606
phosphatidyl-N-methylethanolamine methyltransferase (1-18:0, 2-16:1), ER membrane | S-adenosyl-L-methionine + phosphatidyl-N-methylethanolamine (1-18:0, 2-16:1) → H+ + S-adenosyl-L-homocysteine + phosphatidyl-N,N-dimethylethanolamine (1-18:0, 2-16:1) | endoplasmic reticulum membrane | 2.1.1.17, 2.1.1.71 | OPI3 [YJR073C] | 22345606
phosphatidyl-N,N-dimethylethanolamine methyltransferase (1-18:0, 2-16:1), ER membrane | S-adenosyl-L-methionine + phosphatidyl-N,N-dimethylethanolamine (1-18:0, 2-16:1) → H+ + S-adenosyl-L-homocysteine + phosphatidylcholine (1-18:0, 2-16:1) | endoplasmic reticulum membrane | 2.1.1.17, 2.1.1.71 | OPI3 [YJR073C] | 22345606
PE methyltransferase (1-18:1, 2-16:1), ER membrane | S-adenosyl-L-methionine + phosphatidylethanolamine (1-18:1, 2-16:1) → H+ + S-adenosyl-L-homocysteine + phosphatidyl-N-methylethanolamine (1-18:1, 2-16:1) | endoplasmic reticulum membrane | 2.1.1.17, 2.1.1.71 | CHO2 [YGR157W] or OPI3 [YJR073C] | 22345606
PE methyltransferase (1-16:0, 2-18:1), ER membrane | S-adenosyl-L-methionine + phosphatidylethanolamine (1-16:0, 2-18:1) → H+ + S-adenosyl-L-homocysteine + phosphatidyl-N-methylethanolamine (1-16:0, 2-18:1) | endoplasmic reticulum membrane | 2.1.1.17, 2.1.1.71 | CHO2 [YGR157W] or OPI3 [YJR073C] | 22345606
phosphatidyl-N-methylethanolamine methyltransferase (1-16:0, 2-18:1), ER membrane | S-adenosyl-L-methionine + phosphatidyl-N-methylethanolamine (1-16:0, 2-18:1) → H+ + S-adenosyl-L-homocysteine + phosphatidyl-N,N-dimethylethanolamine (1-16:0, 2-18:1) | endoplasmic reticulum membrane | 2.1.1.17, 2.1.1.71 | OPI3 [YJR073C] | 22345606
phosphatidyl-N,N-dimethylethanolamine methyltransferase (1-16:0, 2-18:1), ER membrane | S-adenosyl-L-methionine + phosphatidyl-N,N-dimethylethanolamine (1-16:0, 2-18:1) → H+ + S-adenosyl-L-homocysteine + phosphatidylcholine (1-16:0, 2-18:1) | endoplasmic reticulum membrane | 2.1.1.17, 2.1.1.71 | OPI3 [YJR073C] | 22345606
PE methyltransferase (1-16:1, 2-18:1), ER membrane | S-adenosyl-L-methionine + phosphatidylethanolamine (1-16:1, 2-18:1) → H+ + S-adenosyl-L-homocysteine + phosphatidyl-N-methylethanolamine (1-16:1, 2-18:1) | endoplasmic reticulum membrane | 2.1.1.17, 2.1.1.71 | CHO2 [YGR157W] or OPI3 [YJR073C] | 22345606
phosphatidyl-N-methylethanolamine methyltransferase (1-16:1, 2-18:1), ER membrane | S-adenosyl-L-methionine + phosphatidyl-N-methylethanolamine (1-16:1, 2-18:1) → H+ + S-adenosyl-L-homocysteine + phosphatidyl-N,N-dimethylethanolamine (1-16:1, 2-18:1) | endoplasmic reticulum membrane | 2.1.1.17, 2.1.1.71 | OPI3 [YJR073C] | 22345606
phosphatidyl-N,N-dimethylethanolamine methyltransferase (1-16:1, 2-18:1), ER membrane | S-adenosyl-L-methionine + phosphatidyl-N,N-dimethylethanolamine (1-16:1, 2-18:1) → H+ + S-adenosyl-L-homocysteine + phosphatidylcholine (1-16:1, 2-18:1) | endoplasmic reticulum membrane | 2.1.1.17, 2.1.1.71 | OPI3 [YJR073C] | 22345606
PE methyltransferase (1-18:0, 2-18:1), ER membrane | S-adenosyl-L-methionine + phosphatidylethanolamine (1-18:0, 2-18:1) → H+ + S-adenosyl-L-homocysteine + phosphatidyl-N-methylethanolamine (1-18:0, 2-18:1) | endoplasmic reticulum membrane | 2.1.1.17, 2.1.1.71 | CHO2 [YGR157W] or OPI3 [YJR073C] | 22345606
PE methyltransferase (1-18:1, 2-18:1), ER membrane | S-adenosyl-L-methionine + phosphatidylethanolamine (1-18:1, 2-18:1) → H+ + S-adenosyl-L-homocysteine + phosphatidyl-N-methylethanolamine (1-18:1, 2-18:1) | endoplasmic reticulum membrane | 2.1.1.17, 2.1.1.71 | CHO2 [YGR157W] or OPI3 [YJR073C] | 22345606
cholinephosphotransferase (1-16:0, 2-16:1), ER membrane | diglyceride (1-16:0, 2-16:1) + CDP-choline → H+ + CMP + phosphatidylcholine (1-16:0, 2-16:1) | endoplasmic reticulum membrane | 2.7.8.1, 2.7.8.2 | EPT1 [YHR123W] or CPT1 [YNL130C] | 22345606
cholinephosphotransferase (1-16:1, 2-16:1), ER membrane | diglyceride (1-16:1, 2-16:1) + CDP-choline → H+ + CMP + phosphatidylcholine (1-16:1, 2-16:1) | endoplasmic reticulum membrane | 2.7.8.1, 2.7.8.2 | EPT1 [YHR123W] or CPT1 [YNL130C] | 22345606
cholinephosphotransferase (1-18:0, 2-16:1), ER membrane | diglyceride (1-18:0, 2-16:1) + CDP-choline → H+ + CMP + phosphatidylcholine (1-18:0, 2-16:1) | endoplasmic reticulum membrane | 2.7.8.1, 2.7.8.2 | EPT1 [YHR123W] or CPT1 [YNL130C] | 22345606
cholinephosphotransferase (1-18:1, 2-16:1), ER membrane | diglyceride (1-18:1, 2-16:1) + CDP-choline → H+ + CMP + phosphatidylcholine (1-18:1, 2-16:1) | endoplasmic reticulum membrane | 2.7.8.1, 2.7.8.2 | EPT1 [YHR123W] or CPT1 [YNL130C] | 22345606
cholinephosphotransferase (1-16:0, 2-18:1), ER membrane | diglyceride (1-16:0, 2-18:1) + CDP-choline → H+ + CMP + phosphatidylcholine (1-16:0, 2-18:1) | endoplasmic reticulum membrane | 2.7.8.1, 2.7.8.2 | EPT1 [YHR123W] or CPT1 [YNL130C] | 22345606
cholinephosphotransferase (1-16:1, 2-18:1), ER membrane | diglyceride (1-16:1, 2-18:1) + CDP-choline → H+ + CMP + phosphatidylcholine (1-16:1, 2-18:1) | endoplasmic reticulum membrane | 2.7.8.1, 2.7.8.2 | EPT1 [YHR123W] or CPT1 [YNL130C] | 22345606
cholinephosphotransferase (1-18:0, 2-18:1), ER membrane | diglyceride (1-18:0, 2-18:1) + CDP-choline → H+ + CMP + phosphatidylcholine (1-18:0, 2-18:1) | endoplasmic reticulum membrane | 2.7.8.1, 2.7.8.2 | EPT1 [YHR123W] or CPT1 [YNL130C] | 22345606
cholinephosphotransferase (1-18:1, 2-18:1), ER membrane | diglyceride (1-18:1, 2-18:1) + CDP-choline → H+ + CMP + phosphatidylcholine (1-18:1, 2-18:1) | endoplasmic reticulum membrane | 2.7.8.1, 2.7.8.2 | EPT1 [YHR123W] or CPT1 [YNL130C] | 22345606
phosphatidylglycerolphosphate synthase (1-16:0, 2-16:1), mitochondrial membrane | CDP-diacylglycerol (1-16:0, 2-16:1) + glycerol 3-phosphate → CMP + 3-(3-sn-phosphatidyl)-sn-glycerol 1-phosphate (1-16:0, 2-16:1) | mitochondrial membrane | 2.7.8.5 | PGS1 [YCL004W] | 22345606
PGP phosphatase (1-16:0, 2-16:1), mitochondrial membrane | 3-(3-sn-phosphatidyl)-sn-glycerol 1-phosphate (1-16:0, 2-16:1) + H2O → 2 H+ + phosphatidylglycerol (1-16:0, 2-16:1) + phosphate | mitochondrial membrane | 3.1.3.27 | GEP4 [YHR100C] | 22345606
phosphatidylglycerolphosphate synthase (1-16:1, 2-16:1), mitochondrial membrane | CDP-diacylglycerol (1-16:1, 2-16:1) + glycerol 3-phosphate → CMP + 3-(3-sn-phosphatidyl)-sn-glycerol 1-phosphate (1-16:1, 2-16:1) | mitochondrial membrane | 2.7.8.5 | PGS1 [YCL004W] | 22345606
PGP phosphatase (1-16:1, 2-16:1), mitochondrial membrane | 3-(3-sn-phosphatidyl)-sn-glycerol 1-phosphate (1-16:1, 2-16:1) + H2O → 2 H+ + phosphate + phosphatidylglycerol (1-16:1, 2-16:1) | mitochondrial membrane | 3.1.3.27 | GEP4 [YHR100C] | 22345606
phosphatidylglycerolphosphate synthase (1-18:0, 2-16:1), mitochondrial membrane | CDP-diacylglycerol (1-18:0, 2-16:1) + glycerol 3-phosphate → CMP + 3-(3-sn-phosphatidyl)-sn-glycerol 1-phosphate (1-18:0, 2-16:1) | mitochondrial membrane | 2.7.8.5 | PGS1 [YCL004W] | 22345606
PGP phosphatase (1-18:0, 2-16:1), mitochondrial membrane | 3-(3-sn-phosphatidyl)-sn-glycerol 1-phosphate (1-18:0, 2-16:1) + H2O → 2 H+ + phosphate + phosphatidylglycerol (1-18:0, 2-16:1) | mitochondrial membrane | 3.1.3.27 | GEP4 [YHR100C] | 22345606
phosphatidylglycerolphosphate synthase (1-18:1, 2-16:1), mitochondrial membrane | CDP-diacylglycerol (1-18:1, 2-16:1) + glycerol 3-phosphate → CMP + 3-(3-sn-phosphatidyl)-sn-glycerol 1-phosphate (1-18:1, 2-16:1) | mitochondrial membrane | 2.7.8.5 | PGS1 [YCL004W] | 22345606
PGP phosphatase (1-18:1, 2-16:1), mitochondrial membrane | 3-(3-sn-phosphatidyl)-sn-glycerol 1-phosphate (1-18:1, 2-16:1) + H2O → 2 H+ + phosphate + phosphatidylglycerol (1-18:1, 2-16:1) | mitochondrial membrane | 3.1.3.27 | GEP4 [YHR100C] | 22345606
phosphatidylglycerolphosphate synthase (1-16:0, 2-18:1), mitochondrial membrane | CDP-diacylglycerol (1-16:0, 2-18:1) + glycerol 3-phosphate → CMP + 3-(3-sn-phosphatidyl)-sn-glycerol 1-phosphate (1-16:0, 2-18:1) | mitochondrial membrane | 2.7.8.5 | PGS1 [YCL004W] | 22345606
PGP phosphatase (1-16:0, 2-18:1), mitochondrial membrane | 3-(3-sn-phosphatidyl)-sn-glycerol 1-phosphate (1-16:0, 2-18:1) + H2O → 2 H+ + phosphate + phosphatidylglycerol (1-16:0, 2-18:1) | mitochondrial membrane | 3.1.3.27 | GEP4 [YHR100C] | 22345606
phosphatidylglycerolphosphate synthase (1-16:1, 2-18:1), mitochondrial membrane | CDP-diacylglycerol (1-16:1, 2-18:1) + glycerol 3-phosphate → CMP + 3-(3-sn-phosphatidyl)-sn-glycerol 1-phosphate (1-16:1, 2-18:1) | mitochondrial membrane | 2.7.8.5 | PGS1 [YCL004W] | 22345606
PGP phosphatase (1-16:1, 2-18:1), mitochondrial membrane | 3-(3-sn-phosphatidyl)-sn-glycerol 1-phosphate (1-16:1, 2-18:1) + H2O → 2 H+ + phosphate + phosphatidylglycerol (1-16:1, 2-18:1) | mitochondrial membrane | 3.1.3.27 | GEP4 [YHR100C] | 22345606
CL (1-16:0, 2-16:1, 3-16:0, 4-16:1) phospholipase (1-position), mitochondrial membrane | H2O + cardiolipin (1-16:0, 2-16:1, 3-16:0, 4-16:1) → H+ + monolysocardiolipin (2-16:1, 3-16:0, 4-16:1) + palmitate | mitochondrial membrane | 3.5.1.- | CLD1 [YGR110W] | 22345606
CL (1-16:0, 2-16:1, 3-16:1, 4-16:1) phospholipase (1-position), mitochondrial membrane | H2O + cardiolipin (1-16:0, 2-16:1, 3-16:1, 4-16:1) → H+ + palmitate + monolysocardiolipin (2-16:1, 3-16:1, 4-16:1) | mitochondrial membrane | 3.5.1.- | CLD1 [YGR110W] | 22345606
CL (1-16:0, 2-16:1, 3-18:0, 4-16:1) phospholipase (1-position), mitochondrial membrane | H2O + cardiolipin (1-16:0, 2-16:1, 3-18:0, 4-16:1) → H+ + palmitate + monolysocardiolipin (2-16:1, 3-18:0, 4-16:1) | mitochondrial membrane | 3.5.1.- | CLD1 [YGR110W] | 22345606
CL (1-16:0, 2-16:1, 3-18:1, 4-16:1) phospholipase (1-position), mitochondrial membrane | H2O + cardiolipin (1-16:0, 2-16:1, 3-18:1, 4-16:1) → H+ + palmitate + monolysocardiolipin (2-16:1, 3-18:1, 4-16:1) | mitochondrial membrane | 3.5.1.- | CLD1 [YGR110W] | 22345606
CL (1-16:0, 2-16:1, 3-16:0, 4-18:1) phospholipase (1-position), mitochondrial membrane | H2O + cardiolipin (1-16:0, 2-16:1, 3-16:0, 4-18:1) → H+ + palmitate + monolysocardiolipin (2-16:1, 3-16:0, 4-18:1) | mitochondrial membrane | 3.5.1.- | CLD1 [YGR110W] | 22345606
CL (1-16:0, 2-16:1, 3-16:1, 4-18:1) phospholipase (1-position), mitochondrial membrane | H2O + cardiolipin (1-16:0, 2-16:1, 3-16:1, 4-18:1) → H+ + palmitate + monolysocardiolipin (2-16:1, 3-16:1, 4-18:1) | mitochondrial membrane | 3.5.1.- | CLD1 [YGR110W] | 22345606
CL (1-18:0, 2-16:1, 3-16:0, 4-16:1) phospholipase (1-position), mitochondrial membrane | H2O + cardiolipin (1-18:0, 2-16:1, 3-16:0, 4-16:1) → H+ + monolysocardiolipin (2-16:1, 3-16:0, 4-16:1) + stearate | mitochondrial membrane | 3.5.1.- | CLD1 [YGR110W] | 22345606
CL (1-18:0, 2-16:1, 3-16:1, 4-16:1) phospholipase (1-position), mitochondrial membrane | H2O + cardiolipin (1-18:0, 2-16:1, 3-16:1, 4-16:1) → H+ + monolysocardiolipin (2-16:1, 3-16:1, 4-16:1) + stearate | mitochondrial membrane | 3.5.1.- | CLD1 [YGR110W] | 22345606
CL (1-18:0, 2-16:1, 3-18:0, 4-16:1) phospholipase (1-position), mitochondrial membrane | H2O + cardiolipin (1-18:0, 2-16:1, 3-18:0, 4-16:1) → H+ + monolysocardiolipin (2-16:1, 3-18:0, 4-16:1) + stearate | mitochondrial membrane | 3.5.1.- | CLD1 [YGR110W] | 22345606

Subsystem: Glycerophospholipid metabolism